One subsystem of AGORA2 Staphylococcus aureus subsp aureus 71193, a genome-scale metabolic model of Staphylococcus aureus subsp aureus 71193, version 2.01: 23 reactions and 14 genes.

1. Carbamoyl-Phosphate Synthase (Glutamine-Hydrolysing), EC 6.3.5.5
   2 ATP + L-glutamine + Water + Bicarbonate -> 2 ADP + Carbamoyl phosphate + L-glutamate + 2 proton + hydrogenphosphate  (cytosol)
   Genes: 1155084.3.1012_4.peg or 1155084.3.1013_1.peg
   Rhea 18636; KEGG R00575; MetaNetX MNXR96485

2. aspartate carbamoyltransferase, EC 2.1.3.2
   L-aspartate + Carbamoyl phosphate -> N-Carbamoyl-L-aspartate + proton + hydrogenphosphate  (cytosol)
   Genes: 1155084.3.1010_5.peg
   Rhea 20016; KEGG R01397; MetaNetX MNXR96080

3. Dihydroorotase, EC 3.5.2.3
   (S)-dihydroorotate + Water <-> N-Carbamoyl-L-aspartate + proton  (cytosol)
   Genes: 1155084.3.1011_6.peg
   Rhea 24299; KEGG R01993; MetaNetX MNXR97428

4. CTP Synthase (Glutamine), EC 6.3.4.2
   ATP + L-glutamine + Water + UTP -> ADP + CTP + L-glutamate + 2 proton + hydrogenphosphate  (cytosol)
   Genes: 1155084.3.1905_19.peg
   Rhea 26429; KEGG R00573; MetaNetX MNXR96945

5. dihydoorotic acid dehydrogenase (quinone8), EC 1.3.5.2
   (S)-dihydroorotate + Ubiquinone-8 -> Orotate + Ubiquinol-8  (cytosol)
   Genes: 1155084.3.2365_7.peg
   MetaNetX MNXR68704

6. Orotidine-5-phosphate pyrophosphate phosphoribosyltransferase, EC 2.4.2.10
   Orotate + 5-Phospho-alpha-D-ribose 1-diphosphate -> Orotidine 5-phosphate + Diphosphate  (cytosol)
   Genes: 1155084.3.1015_13.peg
   MetaNetX MNXR69599

7. Orotidine-5-Phosphate Decarboxylase, EC 4.1.1.23
   proton + Orotidine 5-phosphate -> Carbon dioxide + UMP  (cytosol)
   Genes: 1155084.3.1014_14.peg
   Rhea 11599; KEGG R00965; MetaNetX MNXR102190

8. dihydroorotic acid (menaquinone-8), EC 1.3.5.2
   (S)-dihydroorotate + Menaquinone 8 -> Menaquinol 8 + Orotate  (cytosol)
   Genes: 1155084.3.2365_7.peg
   MetaNetX MNXR26702

9. Uridine Kinase (ATP:Uridine), EC 2.7.1.213, 2.7.1.48
   ATP + Uridine -> ADP + proton + UMP  (cytosol)
   Genes: ST398NM01_RS07605
   KEGG R00964; MetaNetX MNXR105162

10. cytidine kinase (dCTP:Cytidine), EC 2.7.1.48
   Cytidine + dCTP -> CMP + dCDP + proton  (cytosol)
   Genes: ST398NM01_RS07605
   MetaNetX MNXR73903

11. cytidine kinase (dUTP:Cytidine), EC 2.7.1.48
   Cytidine + dUTP -> CMP + dUDP + proton  (cytosol)
   Genes: ST398NM01_RS07605
   MetaNetX MNXR73904

12. cytidine kinase (dATP:Cytidine), EC 2.7.1.48
   Cytidine + dATP -> CMP + dADP + proton  (cytosol)
   Genes: ST398NM01_RS07605
   MetaNetX MNXR59265

13. cytidine kinase (dGTP:Cytidine), EC 2.7.1.48
   Cytidine + dGTP -> CMP + dGDP + proton  (cytosol)
   Genes: ST398NM01_RS07605
   MetaNetX MNXR73843

14. cytidine kinase (dTTP:Cytidine), EC 2.7.1.48
   Cytidine + dTTP -> CMP + dTDP + proton  (cytosol)
   Genes: ST398NM01_RS07605
   MetaNetX MNXR73844

15. uridine kinase (GTP:Uridine), EC 2.7.1.48
   GTP + Uridine -> GDP + proton + UMP  (cytosol)
   Genes: ST398NM01_RS07605
   KEGG R00968; MetaNetX MNXR105163

16. uridine kinase (ITP:Uridine), EC 2.7.1.48
   ITP(3-) + Uridine -> proton + IDP(3-) + UMP  (cytosol)
   Genes: ST398NM01_RS07605
   KEGG R00970; MetaNetX MNXR105164

17. uridine kinase (UTP:Uridine), EC 2.7.1.48
   Uridine + UTP -> proton + UDP + UMP  (cytosol)
   Genes: ST398NM01_RS07605
   MetaNetX MNXR73712

18. uridine kinase (dCTP:Uridine), EC 2.7.1.48
   dCTP + Uridine -> dCDP + proton + UMP  (cytosol)
   Genes: ST398NM01_RS07605
   MetaNetX MNXR73895

19. uridine kinase (dUTP:Uridine), EC 2.7.1.48
   dUTP + Uridine -> dUDP + proton + UMP  (cytosol)
   Genes: ST398NM01_RS07605
   MetaNetX MNXR73896

20. uridine kinase (dATP:Uridine), EC 2.7.1.48
   dATP + Uridine -> dADP + proton + UMP  (cytosol)
   Genes: ST398NM01_RS07605
   MetaNetX MNXR59266

21. uridine kinase (dGTP:Uridine), EC 2.7.1.48
   dGTP + Uridine -> dGDP + proton + UMP  (cytosol)
   Genes: ST398NM01_RS07605
   MetaNetX MNXR73814

22. uridine kinase (dTTP:Uridine), EC 2.7.1.48
   dTTP + Uridine -> dTDP + proton + UMP  (cytosol)
   Genes: ST398NM01_RS07605
   MetaNetX MNXR73845

23. yUMP synthetase, EC 4.2.1.70
   alpha-D-Ribose 5-phosphate + uracil <-> Water + Pseudouridine 5-phosphate  (cytosol)
   Genes: (ST398NM01_RS05800 and ST398NM01_RS10980) or (ST398NM01_RS07010 and unknown genes and ST398NM01_RS05405 and unknown gene and ST398NM01_RS08335)
   MetaNetX MNXR70083

Genes: 1155084.3.1010_5.peg, 1155084.3.1012_4.peg, 1155084.3.1013_1.peg, 1155084.3.1905_19.peg, 1155084.3.2365_7.peg, 1155084.3.1011_6.peg, 1155084.3.1014_14.peg, 1155084.3.1015_13.peg, ST398NM01_RS07605, ST398NM01_RS05800, ST398NM01_RS10980, ST398NM01_RS07010, ST398NM01_RS05405, ST398NM01_RS08335

Subsystem: Pyrimidine synthesis